# Microbial metabolism in diverse environments - Mycoplasmoides genitalium G37
KEGG pathway mge01120
Organism: Mycoplasmoides genitalium G37 (Prokaryotes > Bacteria > Mycoplasmatota > Mycoplasmoides)
Derived from the reference map by orthology, which does not show that the pathway is active here.
Class: Pathway map

Phosphate acetyltransferase-acetate kinase pathway, acetyl-CoA => acetate (module M00579, complete in this genome):
(1) Acetyl-CoA <=> Acetyl phosphate. Acetyl-CoA + Orthophosphate <=> CoA + Acetyl phosphate (R00230, EC 2.3.1.8). Catalysed by phosphate acetyltransferase: pta (MG_299).
(2) Acetyl phosphate <=> Acetate. ATP + Acetate <=> ADP + Acetyl phosphate (R00315, EC 2.7.2.1). Catalysed by acetate kinase: ackA (MG_357).

Reductive pentose phosphate cycle (Calvin cycle) (module M00165, partly present):
(1) CO2 + D-Ribulose 1,5-bisphosphate <=> 3-Phospho-D-glycerate. Reaction R00024. No gene is listed for this step.
(2) 3-Phospho-D-glycerate <=> 3-Phospho-D-glyceroyl phosphate. ATP + 3-Phospho-D-glycerate <=> ADP + 3-Phospho-D-glyceroyl phosphate (R01512, EC 2.7.2.3). Catalysed by phosphoglycerate kinase: pgk (MG_300).
(3) 3-Phospho-D-glyceroyl phosphate <=> D-Glyceraldehyde 3-phosphate. D-Glyceraldehyde 3-phosphate + Orthophosphate + NAD+ <=> 3-Phospho-D-glyceroyl phosphate + NADH + H+ (R01061, EC 1.2.1.12). Catalysed by glyceraldehyde 3-phosphate dehydrogenase (phosphorylating): gap (MG_301).
(4) D-Glyceraldehyde 3-phosphate <=> Glycerone phosphate (R01015, EC 5.3.1.1). Catalysed by triosephosphate isomerase (TIM): tpiA (MG_431).
(5) D-Glyceraldehyde 3-phosphate + Glycerone phosphate <=> D-Fructose 1,6-bisphosphate. D-Fructose 1,6-bisphosphate <=> Glycerone phosphate + D-Glyceraldehyde 3-phosphate (R01068, EC 4.1.2.13). Catalysed by fructose-bisphosphate aldolase, class II: fba (MG_023).
(6) D-Fructose 1,6-bisphosphate <=> D-Fructose 6-phosphate. Reaction R00762. No gene is listed for this step.
(7) D-Fructose 6-phosphate + D-Glyceraldehyde 3-phosphate <=> D-Erythrose 4-phosphate + D-Xylulose 5-phosphate (R01067, EC 2.2.1.1). Catalysed by transketolase: tkt (MG_066).
(8) D-Erythrose 4-phosphate + Glycerone phosphate <=> Sedoheptulose 1,7-bisphosphate. Sedoheptulose 1,7-bisphosphate <=> Glycerone phosphate + D-Erythrose 4-phosphate (R01829, EC 4.1.2.13). Catalysed by fructose-bisphosphate aldolase, class II: fba.
(9) From the product of step 7: D-Erythrose 4-phosphate + D-Fructose 6-phosphate <=> Sedoheptulose 7-phosphate + D-Glyceraldehyde 3-phosphate. Reaction R08575. No gene is listed for this step.
(10) From the product of step 8: Sedoheptulose 1,7-bisphosphate <=> Sedoheptulose 7-phosphate. Reaction R01845. No gene is listed for this step.
(11) Sedoheptulose 7-phosphate + D-Glyceraldehyde 3-phosphate <=> D-Ribose 5-phosphate + D-Xylulose 5-phosphate (R01641, EC 2.2.1.1). Catalysed by transketolase: tkt.
(12) D-Ribose 5-phosphate <=> D-Ribulose 5-phosphate (R01056, EC 5.3.1.6). Catalysed by ribose 5-phosphate isomerase B: rpiB (MG_396).
(13) From the product of step 11: D-Xylulose 5-phosphate <=> D-Ribulose 5-phosphate. D-Ribulose 5-phosphate <=> D-Xylulose 5-phosphate (R01529, EC 5.1.3.1). Catalysed by ribulose-phosphate 3-epimerase: rpe (MG_112).
(14) D-Ribulose 5-phosphate <=> D-Ribulose 1,5-bisphosphate. Reaction R01523. No gene is listed for this step.

Pentose phosphate pathway (Pentose phosphate cycle) (module M00004, partly present):
(1) beta-D-Glucose 6-phosphate <=> D-Glucono-1,5-lactone 6-phosphate. Reaction R02736 or R10907. No gene is listed for this step.
(2) D-Glucono-1,5-lactone 6-phosphate <=> 6-Phospho-D-gluconate. Reaction R02035. No gene is listed for this step.
(3) 6-Phospho-D-gluconate <=> D-Ribulose 5-phosphate. Reaction R01528 or R10221. No gene is listed for this step.
(4) D-Ribulose 5-phosphate <=> D-Xylulose 5-phosphate. Reaction R01529 (rpe), as in step 13 of module M00165.
(5) From the product of step 3: D-Ribulose 5-phosphate <=> D-Ribose 5-phosphate. Reaction R01056 (rpiB), as in step 12 of module M00165.
(6) D-Ribose 5-phosphate + D-Xylulose 5-phosphate <=> Sedoheptulose 7-phosphate + D-Glyceraldehyde 3-phosphate. Reaction R01641 (tkt), as in step 11 of module M00165.
(7) Sedoheptulose 7-phosphate + D-Glyceraldehyde 3-phosphate <=> D-Erythrose 4-phosphate + D-Fructose 6-phosphate. Reaction R08575. No gene is listed for this step.
(8) D-Erythrose 4-phosphate + D-Xylulose 5-phosphate <=> D-Fructose 6-phosphate + D-Glyceraldehyde 3-phosphate. Reaction R01067 (tkt), as in step 7 of module M00165.
(9) D-Fructose 6-phosphate <=> alpha-D-Glucose 6-phosphate. alpha-D-Glucose 6-phosphate <=> D-Fructose 6-phosphate (R13199, EC 5.3.1.9). Catalysed by glucose-6-phosphate isomerase: pgi (MG_111).
(10) alpha-D-Glucose 6-phosphate <=> beta-D-Glucose 6-phosphate (R02739, EC 5.3.1.9). Catalysed by glucose-6-phosphate isomerase: pgi.

Further reactions:
* Glycine <=> L-Serine. 5,10-Methylenetetrahydrofolate + Glycine + H2O <=> Tetrahydrofolate + L-Serine (R00945, EC 2.1.2.1). Catalysed by glycine hydroxymethyltransferase: glyA (MG_394).
* 2-Phospho-D-glycerate <=> Phosphoenolpyruvate. 2-Phospho-D-glycerate <=> Phosphoenolpyruvate + H2O (R00658, EC 4.2.1.11). Catalysed by enolase 1/2/3: eno (MG_407).
* 10-Formyltetrahydrofolate <=> 5,10-Methenyltetrahydrofolate. 5,10-Methenyltetrahydrofolate + H2O <=> 10-Formyltetrahydrofolate + H+ (R01655, EC 3.5.4.9). Catalysed by methylenetetrahydrofolate dehydrogenase (NADP+) / methenyltetrahydrofolate cyclohydrolase: folD (MG_013).
* 5,10-Methenyltetrahydrofolate <=> 5,10-Methylenetetrahydrofolate. 5,10-Methylenetetrahydrofolate + NADP+ <=> 5,10-Methenyltetrahydrofolate + NADPH (R01220, EC 1.5.1.5). Catalysed by methylenetetrahydrofolate dehydrogenase (NADP+) / methenyltetrahydrofolate cyclohydrolase: folD.
* D-Fructose 6-phosphate <=> D-Fructose 1,6-bisphosphate. ATP + D-Fructose 6-phosphate <=> ADP + D-Fructose 1,6-bisphosphate (R00756, EC 2.7.1.11). Catalysed by 6-phosphofructokinase 1: pfk (MG_215).
* Pyruvate <=> Phosphoenolpyruvate. ATP + Pyruvate <=> ADP + Phosphoenolpyruvate (R00200, EC 2.7.1.40). Catalysed by pyruvate kinase: pyk (MG_216).
* Pyruvate <=> Acetyl-CoA. Pyruvate + CoA + NAD+ <=> Acetyl-CoA + CO2 + NADH + H+ (R00209, EC 1.2.1.104). Catalysed by pyruvate dehydrogenase E1 component subunit alpha: pdhA (MG_274); pyruvate dehydrogenase E1 component subunit beta: pdhB (MG_273); dihydrolipoyl dehydrogenase: lpdA (MG_271); pyruvate dehydrogenase E2 component (dihydrolipoyllysine-residue acetyltransferase): pdhC (MG_272).
* 2-Oxoglutarate <=> Succinyl-CoA. 2-Oxoglutarate + CoA + NAD+ <=> Succinyl-CoA + CO2 + NADH + H+ (R08549, EC 1.2.1.105). Catalysed by dihydrolipoyl dehydrogenase: lpdA.
* L-Glutamate <=> L-Glutamyl-tRNA(Glu). tRNA(Glu) + L-Glutamate + ATP <=> L-Glutamyl-tRNA(Glu) + Diphosphate + AMP (R05578, EC 6.1.1.17, 6.1.1.24). Catalysed by glutamyl-tRNA synthetase: gltX (MG_462).
* D-Ribose 5-phosphate <=> 5-Phospho-alpha-D-ribose 1-diphosphate. ATP + D-Ribose 5-phosphate <=> AMP + 5-Phospho-alpha-D-ribose 1-diphosphate (R01049, EC 2.7.6.1). Catalysed by ribose-phosphate pyrophosphokinase: prs (MG_058).
* L-Serine <=> 5,10-Methylenetetrahydromethanopterin. L-Serine + 5,6,7,8-Tetrahydromethanopterin <=> 5,10-Methylenetetrahydromethanopterin + Glycine + H2O (R09099, EC 2.1.2.1). Catalysed by glycine hydroxymethyltransferase: glyA.
* 2-Phospho-D-glycerate <=> 3-Phospho-D-glycerate (R01518, EC 5.4.2.12). Catalysed by 2,3-bisphosphoglycerate-independent phosphoglycerate mutase: gpmI (MG_430).
* alpha-D-Glucose 6-phosphate <=> beta-D-Fructose 6-phosphate (R02740, EC 5.3.1.9). Catalysed by glucose-6-phosphate isomerase: pgi.
* 3'-Phosphoadenylyl sulfate <=> Adenylyl sulfate. 3'-Phosphoadenylyl sulfate + H2O <=> Adenylyl sulfate + Orthophosphate (R00508, EC 3.1.3.7). Catalysed by bifunctional oligoribonuclease and PAP phosphatase NrnA: MG_190, MG_371.
* D-Glucose 1-phosphate <=> UDP-glucose. UTP + D-Glucose 1-phosphate <=> Diphosphate + UDP-glucose (R00289, EC 2.7.7.9). Catalysed by UTP--glucose-1-phosphate uridylyltransferase: galU (MG_453).
* D-Fructose 1-phosphate <=> Glycerone phosphate. D-Fructose 1-phosphate <=> Glycerone phosphate + D-Glyceraldehyde (R02568, EC 4.1.2.13). Catalysed by fructose-bisphosphate aldolase, class II: fba.
* (S)-Lactate <=> Pyruvate. (S)-Lactate + NAD+ <=> Pyruvate + NADH + H+ (R00703, EC 1.1.1.27). Catalysed by L-lactate dehydrogenase: ldh (MG_460).
* D-Fructose <=> D-Fructose 1-phosphate. Protein N(pi)-phospho-L-histidine + D-Fructose <=> Protein histidine + D-Fructose 1-phosphate (R03232, EC 2.7.1.202). Catalysed by fructose PTS system EIIBC or EIIC component: fruA (MG_062).
* D-Allose 6-phosphate <=> D-Allulose 6-phosphate (R09030, EC 5.3.1.6). Catalysed by ribose 5-phosphate isomerase B: rpiB.

Modules complete in this genome:
* Phosphate acetyltransferase-acetate kinase pathway, acetyl-CoA => acetate (M00579)
